Nucleotide Salvage Pathway in an organism or community that the file does not name
Subsystem of SRR9275158.asm1 (Gibbons-Lab/2021_microbiome_course_data), a genome-scale metabolic model of an organism or community that the file does not name. It holds 116 reactions and 65 genes.
The model file names no subsystems; reactions are grouped by the subsystem or pathway that their identifiers have in BiGG, VMH, KEGG or MetaCyc, so a group may be only a fragment of its pathway.

1. 3'-nucleotidase (CMP) (periplasm) (3NTD4pp), EC 3.1.3.6
   3 CMP + H2O -> Cytidine + Phosphate  (periplasm)
   Genes: k141_68_18

2. 3'-nucleotidase (AMP) (periplasm) (3NTD7pp), EC 3.1.3.6
   3 AMP + H2O -> Adenosine + Phosphate  (periplasm)
   Genes: k141_68_18

3. Adenylate kinase (ADK1), EC 2.7.4.3
   AMP + ATP <-> 2 ADP  (cytosol)
   Genes: k141_95_67

4. Adentylate kinase (GTP) (ADK3), EC 2.7.4.10, 2.7.4.4
   AMP + GTP <-> ADP + GDP  (cytosol)
   Genes: k141_95_67

5. Adenylate cyclase (ADNCYC), EC 4.6.1.1
   ATP -> CAMP + Diphosphate  (cytosol)

6. 3',5'-cyclic-nucleotide phosphodiesterase (PDE1), EC 3.1.4.17, 3.1.4.53
   CAMP + H2O -> AMP + H+  (cytosol)
   Genes: k141_115_27

7. ADPribose diphosphatase (ADPRDP), EC 3.6.1.13
   ADPribose + H2O -> AMP + 2 H+ + Alpha-D-Ribose 5-phosphate  (cytosol)
   Genes: k141_132_51 or k141_181_18

8. AMP nucleosidase (AMPN), EC 3.2.2.4
   AMP + H2O -> Adenine + Alpha-D-Ribose 5-phosphate  (cytosol)
   Genes: k141_135_47

9. Adenine deaminase (ADD), EC 3.5.4.2
   Adenine + H2O + H+ -> Hypoxanthine + Ammonium  (cytosol)
   Genes: k141_88_109

10. Hypoxanthine phosphoribosyltransferase (Hypoxanthine) (HXPRT), EC 2.4.2.8
   Hypoxanthine + 5-Phospho-alpha-D-ribose 1-diphosphate -> IMP + Diphosphate  (cytosol)
   Genes: k141_95_66

11. 5'-nucleotidase (IMP) (NTD11), EC 3.1.3.5, 3.1.3.99
   H2O + IMP -> Inosine + Phosphate  (cytosol)
   Genes: k141_158_17 or k141_68_18

12. Purine-nucleoside phosphorylase (Inosine) (PUNP5), EC 2.4.2.1, 2.4.2.15
   Inosine + Phosphate <-> Hypoxanthine + Alpha-D-Ribose 1-phosphate  (cytosol)
   Genes: k141_104_2 or k141_144_11

13. Purine-nucleoside phosphorylase (Deoxyinosine) (PUNP6), EC 2.4.2.1, 2.4.2.4
   Deoxyinosine + Phosphate <-> 2-Deoxy-D-ribose 1-phosphate + Hypoxanthine  (cytosol)
   Genes: k141_104_2 or k141_144_11

14. Deoxyuridine phosphorylase (DURIPP), EC 2.4.2.1, 2.4.2.2, 2.4.2.3, 2.4.2.4
   Deoxyuridine + Phosphate <-> 2-Deoxy-D-ribose 1-phosphate + Uracil  (cytosol)
   Genes: k141_104_2 or k141_144_11

15. Purine-nucleoside phosphorylase (Deoxyadenosine) (PUNP2), EC 2.4.2.1
   Deoxyadenosine + Phosphate <-> 2-Deoxy-D-ribose 1-phosphate + Adenine  (cytosol)
   Genes: k141_104_2 or k141_144_11

16. Purine-nucleoside phosphorylase (Deoxyguanosine) (PUNP4), EC 2.4.2.1, 2.4.2.4
   Deoxyguanosine + Phosphate <-> 2-Deoxy-D-ribose 1-phosphate + Guanine  (cytosol)
   Genes: k141_104_2 or k141_144_11

17. Thymidine phosphorylase (TMDPP), EC 2.4.2.2, 2.4.2.4
   Phosphate + Thymidine <-> 2-Deoxy-D-ribose 1-phosphate + Thymine  (cytosol)
   Genes: k141_104_2

18. Guanine deaminase (GUAD), EC 3.5.4.3
   Guanine + H2O + H+ -> Ammonium + Xanthine  (cytosol)
   Genes: k141_68_29

19. Purine-nucleoside phosphorylase (Xanthosine) (PUNP7), EC 2.4.2.-, 2.4.2.1
   Phosphate + Xanthosine <-> Alpha-D-Ribose 1-phosphate + Xanthine  (cytosol)
   Genes: k141_104_2 or k141_144_11

20. Purine-nucleoside phosphorylase (Adenosine) (PUNP1), EC 2.4.2.1
   Adenosine + Phosphate <-> Adenine + Alpha-D-Ribose 1-phosphate  (cytosol)
   Genes: k141_104_2 or k141_144_11

21. Adenine phosphoribosyltransferase (ADPT), EC 2.4.2.7, 2.4.2.8
   Adenine + 5-Phospho-alpha-D-ribose 1-diphosphate -> AMP + Diphosphate  (cytosol)
   Genes: k141_131_28 or k141_157_22 or k141_95_66

22. Purine-nucleoside phosphorylase (Guanosine) (PUNP3), EC 2.4.2.1, 2.4.2.15
   Guanosine + Phosphate <-> Guanine + Alpha-D-Ribose 1-phosphate  (cytosol)
   Genes: k141_104_2 or k141_144_11

23. Guanine phosphoribosyltransferase (GUAPRT), EC 2.4.2.22, 2.4.2.7, 2.4.2.8
   Guanine + 5-Phospho-alpha-D-ribose 1-diphosphate -> GMP + Diphosphate  (cytosol)
   Genes: k141_131_28 or k141_157_22 or k141_95_66

24. Guanylate kinase (GMP:ATP) (GK1), EC 2.7.4.8
   ATP + GMP <-> ADP + GDP  (cytosol)
   Genes: k141_95_28

25. 5'-nucleotidase (GMP) (NTD9), EC 3.1.3.5
   GMP + H2O -> Guanosine + Phosphate  (cytosol)
   Genes: k141_68_18 or k141_98_54

26. Xanthine phosphoribosyltransferase (XPPT), EC 2.4.2.22, 2.4.2.8
   5-Phospho-alpha-D-ribose 1-diphosphate + Xanthine -> Diphosphate + Xanthosine 5'-phosphate  (cytosol)
   Genes: k141_86_3 or k141_95_66

27. 5'-nucleotidase (XMP) (NTD10), EC 3.1.3.5
   H2O + Xanthosine 5'-phosphate -> Phosphate + Xanthosine  (cytosol)
   Genes: k141_68_18 or k141_98_54

28. Dihydrouracil dehydrogenase (NAD) (DURADx), EC 1.3.1.1
   5,6-dihydrouracil + NAD+ <-> H+ + NADH + Uracil  (cytosol)
   Genes: k141_144_22

29. Uracil phosphoribosyltransferase (UPPRT), EC 2.4.2.9
   5-Phospho-alpha-D-ribose 1-diphosphate + Uracil -> Diphosphate + UMP  (cytosol)
   Genes: k141_131_70

30. 5'-nucleotidase (UMP) (NTD2), EC 3.1.3.5
   H2O + UMP -> Phosphate + Uridine  (cytosol)
   Genes: k141_68_18 or k141_98_54

31. Uridine kinase  ATPUridine (URIK1), EC 2.7.1.213, 2.7.1.48
   ATP + Uridine -> ADP + H+ + UMP  (cytosol)
   Genes: k141_101_33 or k141_126_6

32. UMP kinase (UMPK), EC 2.7.4.14, 2.7.4.22, 2.7.4.4
   ATP + UMP <-> ADP + UDP  (cytosol)
   Genes: k141_181_14 or k141_68_37 or k141_98_4 or (k141_68_37 and k141_98_4)

33. Uridine kinase (GTP:Uridine) (URIK2), EC 2.7.1.48
   GTP + Uridine -> GDP + H+ + UMP  (cytosol)
   Genes: k141_101_33 or k141_126_6

34. Ap4A synthetase (AP4AS), EC 2.7.7
   2 ATP + H+ -> P1,P4-Bis(5'-adenosyl) tetraphosphate + Diphosphate  (cytosol)
   Genes: k141_108_27 or k141_176_58

35. Ap4A hydrolase (AP4AH), EC 3.6.1.41
   P1,P4-Bis(5'-adenosyl) tetraphosphate + H2O -> 2 ADP + 2 H+  (cytosol)

36. ATP amine hydrolysis (spontaneous) (ATPHs), EC 3.5.4.17, 3.5.4.18
   ATP + H2O + H+ -> ITP + Ammonium  (cytosol)
   Genes: none (spontaneous)

37. Adentylate kinase (ITP) (ADK4)
   AMP + ITP <-> ADP + IDP  (cytosol)
   Genes: k141_95_67

38. Nucleoside-triphosphatase (ITP) (NTP10), EC 3.6.1.5
   H2O + ITP -> H+ + IDP + Phosphate  (cytosol)
   Genes: k141_82_5

39. Nucleoside triphosphate pyrophosphorylase (itp) (NTPP9), EC 3.6.1.-, 3.6.1.8, 3.6.1.9
   H2O + ITP -> H+ + IMP + Diphosphate  (cytosol)
   Genes: k141_114_16 or k141_50_111

40. Cytosine deaminase (CSND), EC 3.5.4.1
   Cytosine + H2O + H+ -> Ammonium + Uracil  (cytosol)
   Genes: k141_98_11

41. Cytidylate kinase (CMP) (CYTK1), EC 2.7.4.14, 2.7.4.25
   ATP + CMP <-> ADP + CDP  (cytosol)
   Genes: k141_181_14 or k141_68_37

42. Nucleoside-diphosphate kinase (ATP:CDP) (NDPK3), EC 2.7.4.6
   ATP + CDP <-> ADP + CTP  (cytosol)
   Genes: k141_95_67 or k141_99_33

43. Nucleoside-triphosphatase (CTP) (NTP5), EC 3.6.1.15, 3.6.1.5
   CTP + H2O -> CDP + H+ + Phosphate  (cytosol)
   Genes: k141_82_5

44. Pyruvate kinase(4) (PYK4), EC 2.7.1.40
   CDP + H+ + Phosphoenolpyruvate -> CTP + Pyruvate  (cytosol)
   Genes: k141_131_43

45. Nucleoside triphosphate pyrophosphorylase (ctp) (NTPP4), EC 3.6.1.65, 3.6.1.8, 3.6.1.9
   CTP + H2O -> CMP + H+ + Diphosphate  (cytosol)
   Genes: k141_114_16

46. Ribonucleoside triphosphate reductase  CTP (RNTR3), EC 1.17.4.2
   CTP + Reduced thioredoxin -> DCTP + H2O + Oxidized thioredoxin  (cytosol)
   Genes: k141_95_38 or k141_98_16

47. DCTP deaminase (DCTPD), EC 3.5.4.13
   DCTP + H2O + H+ -> DUTP + Ammonium  (cytosol)
   Genes: k141_6_15

48. DUTP diphosphatase (DUTPDP), EC 3.6.1.-, 3.6.1.23, 3.6.1.9
   DUTP + H2O -> DUMP + H+ + Diphosphate  (cytosol)
   Genes: k141_101_19 or k141_114_16

49. 5'-nucleotidase (dUMP) (NTD1), EC 3.1.3.5, 3.1.3.89
   DUMP + H2O -> Deoxyuridine + Phosphate  (cytosol)
   Genes: k141_68_18 or k141_98_54

50. Deoxyuridine kinase (ATP:Deoxyuridine) (DURIK1), EC 2.7.1.145, 2.7.1.21
   ATP + Deoxyuridine -> ADP + DUMP + H+  (cytosol)
   Genes: k141_27_2

51. Thymidylate synthase (TMDS), EC 2.1.1.45
   DUMP + 5,10-Methylenetetrahydrofolate -> 7,8-Dihydrofolate + DTMP  (cytosol)
   Genes: k141_68_50

52. DTMP kinase (DTMPK), EC 2.7.4.12, 2.7.4.13, 2.7.4.9
   ATP + DTMP <-> ADP + DTDP  (cytosol)

53. Nucleoside-diphosphate kinase (ATP:dTDP) (NDPK4), EC 2.7.4.6
   ATP + DTDP <-> ADP + DTTP  (cytosol)
   Genes: k141_95_67 or k141_99_33

54. Nucleoside triphosphate pyrophosphorylase (dttp) (NTPP7), EC 3.6.1.19, 3.6.1.9
   DTTP + H2O -> DTMP + H+ + Diphosphate  (cytosol)
   Genes: k141_114_16 or k141_57_6

55. 5'-nucleotidase (dTMP) (NTD5), EC 3.1.3.35, 3.1.3.5, 3.1.3.89
   DTMP + H2O -> Phosphate + Thymidine  (cytosol)
   Genes: k141_68_18 or k141_98_54

56. Thymidine kinase (ATP:thymidine) (TMDK1), EC 2.7.1.145, 2.7.1.21
   ATP + Thymidine -> ADP + DTMP + H+  (cytosol)
   Genes: k141_27_2

57. Uridylate kinase (dUMP) (URIDK2r), EC 2.7.4.13, 2.7.4.4, 2.7.4.9
   ATP + DUMP <-> ADP + DUDP  (cytosol)
   Genes: k141_68_37 or k141_6_46 or k141_98_4

58. Nucleoside-diphosphate kinase (ATP:dUDP) (NDPK6), EC 2.7.4.6
   ATP + DUDP <-> ADP + DUTP  (cytosol)
   Genes: k141_95_67 or k141_99_33

59. Nucleoside-diphosphate kinase (ATP:dCDP) (NDPK7), EC 2.7.4.6
   ATP + DCDP <-> ADP + DCTP  (cytosol)
   Genes: k141_95_67 or k141_99_33

60. Nucleoside triphosphate pyrophosphorylase (dctp) (NTPP3), EC 3.6.1.12, 3.6.1.65, 3.6.1.9
   DCTP + H2O -> DCMP + H+ + Diphosphate  (cytosol)
   Genes: k141_114_16

61. Cytidylate kinase (dCMP) (CYTK2), EC 2.7.4.13, 2.7.4.14, 2.7.4.25
   ATP + DCMP <-> ADP + DCDP  (cytosol)
   Genes: k141_68_37

62. 5'-nucleotidase (dCMP) (NTD3), EC 3.1.3.5, 3.1.3.89
   DCMP + H2O -> Deoxycytidine + Phosphate  (cytosol)
   Genes: k141_68_18 or k141_98_54

63. Deoxycytidine deaminase (DCYTD), EC 3.5.4.5
   Deoxycytidine + H2O + H+ -> Deoxyuridine + Ammonium  (cytosol)
   Genes: k141_6_15

64. Ribonucleoside-triphosphate reductase (CTP) (flavodoxin) (RNTR3c)
   CTP + Flavodoxin (reduced) - obsolete -> DCTP + Flavodoxin (oxidized) - obsolete + H2O  (cytosol)
   Genes: k141_95_38 or (k141_21_11 and k141_95_38)

65. Ribonucleoside-diphosphate reductase (CDP) (RNDR3), EC 1.17.4.1
   CDP + Reduced thioredoxin -> DCDP + H2O + Oxidized thioredoxin  (cytosol)
   Genes: k141_109_15 or k141_126_17 or k141_167_5 or k141_60_49 or k141_98_16 or (k141_109_15 and k141_167_5) or (k141_126_17 and k141_167_5) or (k141_167_5 and k141_167_6) or (k141_167_5 and k141_98_16)

66. Ribonucleoside-diphosphate reductase (CDP) (glutaredoxin) (RNDR3b)
   CDP + Glutaredoxin (reduced) -> DCDP + Glutaredoxin (oxidized) + H2O  (cytosol)
   Genes: k141_167_5

67. Diguanylate cyclase (DGUNC)
   2 GTP -> Cyclic diguanosine monophosphate + 2 Diphosphate  (cytosol)
   Genes: k141_109_11 or k141_118_32 or k141_95_51 or k141_97_127

68. GTP diphosphohydrolase (GTPH1), EC 3.6.1.5
   GTP + 2 H2O -> GMP + 2 H+ + 2 Phosphate  (cytosol)
   Genes: k141_68_13

69. GTP amine hydrolysis (spontaneous) (GTPHs)
   GTP + H2O + H+ -> Ammonium + XTP  (cytosol)
   Genes: none (spontaneous)

70. Nucleoside triphosphate pyrophosphorylase (xtp) (NTPP11), EC 3.6.1.-, 3.6.1.66
   H2O + XTP -> H+ + Diphosphate + Xanthosine 5'-phosphate  (cytosol)
   Genes: k141_114_16 or k141_50_111

71. Guanylate cyclase (GUACYC), EC 4.6.1.1, 4.6.1.2
   GTP -> 3',5'-Cyclic GMP + Diphosphate  (cytosol)
   Genes: k141_53_22 or k141_60_73

72. 3',5'-cyclic-nucleotide phosphodiesterase (PDE4), EC 3.1.4.17, 3.1.4.35
   3',5'-Cyclic GMP + H2O -> GMP + H+  (cytosol)
   Genes: k141_115_27

73. Linear diguanylate phosphodiesterase (LDGUNPD)
   5-Phosphoguanylyl(3->5)guanosine + H2O -> 2 GMP + H+  (cytosol)

74. Nucleoside-diphosphate kinase (ATP:GDP) (NDPK1), EC 2.7.4.6
   ATP + GDP <-> ADP + GTP  (cytosol)
   Genes: k141_95_67 or k141_99_33

75. Nucleoside-diphosphate kinase (ATP:UDP) (NDPK2), EC 2.7.4.6
   ATP + UDP <-> ADP + UTP  (cytosol)
   Genes: k141_95_67 or k141_99_33

76. Nucleoside triphosphate pyrophosphorylase (utp) (NTPP8), EC 3.6.1.8, 3.6.1.9
   H2O + UTP -> H+ + Diphosphate + UMP  (cytosol)
   Genes: k141_114_16 or k141_57_6

77. Ribonucleoside triphosphate reductase  UTP (RNTR4), EC 1.17.4.2
   Reduced thioredoxin + UTP -> DUTP + H2O + Oxidized thioredoxin  (cytosol)
   Genes: k141_95_38 or k141_98_16

78. Ribonucleoside-triphosphate reductase (UTP) (flavodoxin) (RNTR4c)
   Flavodoxin (reduced) - obsolete + UTP -> DUTP + Flavodoxin (oxidized) - obsolete + H2O  (cytosol)
   Genes: k141_95_38 or (k141_21_11 and k141_95_38)

79. Nicotinate-nucleotide adenylyltransferase (NNATr), EC 2.7.7.1, 2.7.7.18
   ATP + H+ + Nicotinate D-ribonucleotide <-> Deamino-NAD+ + Diphosphate  (cytosol)
   Genes: k141_95_26

80. 5'-nucleotidase (CMP) (NTD4), EC 3.1.3.5, 3.1.3.91
   CMP + H2O -> Cytidine + Phosphate  (cytosol)
   Genes: k141_68_18 or k141_98_54

81. Cytidine deaminase (CYTD), EC 3.5.4.5
   Cytidine + H2O + H+ -> Ammonium + Uridine  (cytosol)
   Genes: k141_176_106

82. ATP:cytidine 5'-phosphotransferase (CYTDK1), EC 2.7.1.213, 2.7.1.48
   ATP + Cytidine -> ADP + CMP + H+  (cytosol)
   Genes: k141_101_33 or k141_126_6

83. Cytidine kinase (GTP) (CYTDK2), EC 2.7.1.213, 2.7.1.48
   Cytidine + GTP -> CMP + GDP + H+  (cytosol)
   Genes: k141_101_33 or k141_126_6

84. 5'-nucleotidase (AMP) (NTD7), EC 3.1.3.5
   AMP + H2O -> Adenosine + Phosphate  (cytosol)
   Genes: k141_158_17 or k141_68_18 or k141_98_54

85. Adenosine deaminase (ADA), EC 3.5.4.4
   Adenosine + H2O + H+ -> Inosine + Ammonium  (cytosol)
   Genes: k141_98_11

86. Adenosine kinase (ADNK1), EC 2.7.1.20, 2.7.1.74
   Adenosine + ATP -> ADP + AMP + H+  (cytosol)
   Genes: k141_52_2 or k141_95_67

87. Nucleoside-triphosphatase (GTP) (NTP3), EC 3.6.1.15, 3.6.1.5, 3.6.5.1, 3.6.5.2, 3.6.5.3, 3.6.5.4, 3.6.5.5, 3.6.5.6
   GTP + H2O -> GDP + H+ + Phosphate  (cytosol)
   Genes: k141_107_2 or k141_136_44 or k141_148_31 or k141_155_18 or k141_68_34 or k141_82_5 or (k141_148_31 and k141_148_43 and k141_50_111 and k141_60_65)

88. Nucleoside triphosphate pyrophosphorylase (gtp) (NTPP2), EC 3.6.1.-, 3.6.1.8, 3.6.1.9
   GTP + H2O -> GMP + H+ + Diphosphate  (cytosol)
   Genes: k141_114_16 or k141_5_8 or (k141_167_5 and k141_167_6)

89. Nucleoside triphosphate pyrophosphorylase (atp) (NTPP6), EC 3.6.1.8, 3.6.1.9
   ATP + H2O -> AMP + H+ + Diphosphate  (cytosol)
   Genes: k141_114_16

90. Nucleoside triphosphate tripolyhydrolase (NTPTP2)
   GTP + H2O -> Guanosine + Inorganic triphosphate  (cytosol)
   Genes: k141_101_18

91. Pyruvate kinase(2) (PYK2), EC 2.7.1.40
   H+ + Phosphoenolpyruvate + UDP -> Pyruvate + UTP  (cytosol)
   Genes: k141_131_43

92. Pyruvate kinase(3) (PYK3), EC 2.7.1.40
   GDP + H+ + Phosphoenolpyruvate -> GTP + Pyruvate  (cytosol)
   Genes: k141_131_43

93. Ribonucleoside-diphosphate reductase (ADP) (RNDR1), EC 1.17.4.1
   ADP + Reduced thioredoxin -> DADP + H2O + Oxidized thioredoxin  (cytosol)
   Genes: k141_109_15 or k141_126_17 or k141_167_5 or k141_60_49 or k141_98_16 or (k141_109_15 and k141_167_5) or (k141_126_17 and k141_167_5) or (k141_167_5 and k141_167_6) or (k141_167_5 and k141_98_16)

94. Deoxyadenylate kinase (DADK), EC 2.7.4.11, 2.7.4.13, 2.7.4.3
   ATP + DAMP <-> ADP + DADP  (cytosol)
   Genes: k141_95_67

95. Nucleoside-diphosphate kinase (ATP:dADP) (NDPK8), EC 2.7.4.6
   ATP + DADP <-> ADP + DATP  (cytosol)
   Genes: k141_95_67 or k141_99_33

96. DATP amine hydrolysis (spontaneous) (DATPHs)
   DATP + H2O + H+ -> DITP(4-) + Ammonium  (cytosol)
   Genes: none (spontaneous)

97. Nucleoside-triphosphatase (dITP) (NTP11)
   DITP(4-) + H2O -> DIDP; 2'-deoxyinosine-5'-diphosphate(3-) + H+ + Phosphate  (cytosol)
   Genes: k141_50_111

98. Nucleoside triphosphate pyrophosphorylase (ditp) (NTPP10), EC 3.6.1.-, 3.6.1.66
   DITP(4-) + H2O -> DIMP C10H12N4O7P + H+ + Diphosphate  (cytosol)
   Genes: k141_114_16 or k141_50_111

99. 5'-nucleotidase (dIMP) (NTD12)
   DIMP C10H12N4O7P + H2O -> Deoxyinosine + Phosphate  (cytosol)
   Genes: k141_68_18

100. Nucleoside triphosphate pyrophosphorylase (datp) (NTPP5), EC 3.6.1.19, 3.6.1.9
   DATP + H2O -> DAMP + H+ + Diphosphate  (cytosol)
   Genes: k141_114_16

101. 5'-nucleotidase (dAMP) (NTD6), EC 3.1.3.5, 3.1.3.89
   DAMP + H2O -> Deoxyadenosine + Phosphate  (cytosol)
   Genes: k141_68_18 or k141_98_54

102. Deoxyadenosine deaminase (DADA), EC 3.5.4.4
   Deoxyadenosine + H2O + H+ -> Deoxyinosine + Ammonium  (cytosol)
   Genes: k141_98_11

103. Ribonucleoside-diphosphate reductase (ADP) (glutaredoxin) (RNDR1b)
   ADP + Glutaredoxin (reduced) -> DADP + Glutaredoxin (oxidized) + H2O  (cytosol)
   Genes: k141_167_5

104. Ribonucleoside-diphosphate reductase (GDP) (RNDR2), EC 1.17.4.1
   GDP + Reduced thioredoxin -> DGDP + H2O + Oxidized thioredoxin  (cytosol)
   Genes: k141_109_15 or k141_126_17 or k141_167_5 or k141_60_49 or k141_98_16 or (k141_109_15 and k141_167_5) or (k141_126_17 and k141_167_5) or (k141_167_5 and k141_167_6) or (k141_167_5 and k141_98_16)

105. Deoxyguanylate kinase (dGMP:ATP) (DGK1), EC 2.7.4.12, 2.7.4.13, 2.7.4.8
   ATP + DGMP <-> ADP + DGDP  (cytosol)
   Genes: k141_95_28

106. Nucleoside-diphosphate kinase (ATP:dGDP) (NDPK5), EC 2.7.4.6
   ATP + DGDP <-> ADP + DGTP  (cytosol)
   Genes: k141_95_67 or k141_99_33

107. Nucleoside triphosphate pyrophosphorylase (dgtp) (NTPP1), EC 3.6.1.-, 3.6.1.19, 3.6.1.9
   DGTP + H2O -> DGMP + H+ + Diphosphate  (cytosol)
   Genes: k141_114_16 or k141_5_8

108. 5'-nucleotidase (dGMP) (NTD8), EC 3.1.3.5, 3.1.3.89
   DGMP + H2O -> Deoxyguanosine + Phosphate  (cytosol)
   Genes: k141_68_18 or k141_98_54

109. Nucleoside triphosphate tripolyhydrolase (NTPTP1), EC 3.1.5.1
   DGTP + H2O -> Deoxyguanosine + Inorganic triphosphate  (cytosol)
   Genes: k141_101_18

110. Ribonucleoside-diphosphate reductase (GDP) (glutaredoxin) (RNDR2b)
   GDP + Glutaredoxin (reduced) -> DGDP + Glutaredoxin (oxidized) + H2O  (cytosol)
   Genes: k141_167_5

111. Ribonucleoside-diphosphate reductase (UDP) (RNDR4), EC 1.17.4.1
   Reduced thioredoxin + UDP -> DUDP + H2O + Oxidized thioredoxin  (cytosol)
   Genes: k141_109_15 or k141_126_17 or k141_167_5 or k141_60_49 or k141_98_16 or (k141_109_15 and k141_167_5) or (k141_126_17 and k141_167_5) or (k141_167_5 and k141_167_6) or (k141_167_5 and k141_98_16)

112. Ribonucleoside-diphosphate reductase (UDP) (glutaredoxin) (RNDR4b)
   Glutaredoxin (reduced) + UDP -> DUDP + Glutaredoxin (oxidized) + H2O  (cytosol)
   Genes: k141_167_5

113. Ribonucleoside triphosphate reductase  ATP (RNTR1), EC 1.17.4.2
   ATP + Reduced thioredoxin -> DATP + H2O + Oxidized thioredoxin  (cytosol)
   Genes: k141_95_38 or k141_98_16

114. Ribonucleoside-triphosphate reductase (ATP) (flavodoxin) (RNTR1c)
   ATP + Flavodoxin (reduced) - obsolete -> DATP + Flavodoxin (oxidized) - obsolete + H2O  (cytosol)
   Genes: k141_95_38 or (k141_21_11 and k141_95_38)

115. Ribonucleoside triphosphate reductase  GTP (RNTR2), EC 1.17.4.2
   GTP + Reduced thioredoxin -> DGTP + H2O + Oxidized thioredoxin  (cytosol)
   Genes: k141_95_38 or k141_98_16

116. Ribonucleoside-triphosphate reductase (GTP) (flavodoxin) (RNTR2c)
   Flavodoxin (reduced) - obsolete + GTP -> DGTP + Flavodoxin (oxidized) - obsolete + H2O  (cytosol)
   Genes: k141_95_38 or (k141_21_11 and k141_95_38)